One subsystem of Generated by homology with MetaCyc database (JunGeng/Microbiota-D3), a genome-scale metabolic model of Bacteroides xylanisolvens: 7 reactions and 12 genes.

- (S)-malate <=> fumarate + H2O in the system. fumarase;fumarate hydratase;fumarase C;fumarase A;fumarase B (EC 4.2.1.2), encoded by INE92_RS14790.
- propanoyl-CoA + succinate <=> propanoate + succinyl-CoA in the system. propionyl-CoA:succinate CoA transferase, encoded by WP_118219839.1.
- ATP + CoA + succinate <=> ADP + phosphate + succinyl-CoA in the system. succinyl-CoA synthetase (ADP-forming);succinate-CoA ligase;Succinyl-CoA ligase;succinyl-CoA ligase (EC 6.2.1.5), encoded by WP_009041291.1 or WP_141409302.1.
- (R)-methylmalonyl-CoA <=> succinyl-CoA in the system. methylmalonyl-CoA mutase (EC 5.4.99.2), encoded by WP_141409552.1 or WP_141409553.1.
- CoA + NAD+ + pyruvate => acetyl-CoA + CO2 + NADH in the system. pyruvate dehydrogenase, encoded by WP_141408669.1 or WP_141409109.1.
- ATP + hydrogencarbonate + propanoyl-CoA <=> ADP + (S)-methylmalonyl-CoA + H+ + phosphate in the system. propionyl-CoA carboxylase;propionyl CoA carboxylase (EC 6.4.1.3), encoded by WP_004300890.1 or INE92_RS10215 or WP_008026609.1.
- (R)-methylmalonyl-CoA <=> (S)-methylmalonyl-CoA in the system. methylmalonyl-CoA epimerase;DL-methylmalonyl-CoA racemase;methylmalonyl CoA epimerase (EC 5.1.99.1), encoded by WP_004311398.1.

Genes: INE92_RS14790, WP_118219839.1, WP_141408669.1, WP_141409109.1, WP_004300890.1, INE92_RS10215, WP_008026609.1, WP_009041291.1, WP_141409302.1, WP_141409552.1, WP_141409553.1, WP_004311398.1

Subsystem: anaerobic energy metabolism (invertebrates, mitochondrial)